Glycolysis / Gluconeogenesis in Erysipelatoclostridium ramosum (metagenomic species pangenome msp_0153)
Subsystem of Gut microbiome atlas model msp_0153, a genome-scale metabolic model of Erysipelatoclostridium ramosum (metagenomic species pangenome msp_0153). It holds 23 reactions.
The model file names no subsystems; reactions are grouped by the subsystem or pathway that their identifiers have in BiGG, VMH, KEGG or MetaCyc, so a group may be only a fragment of its pathway.

1. Acetate:CoA ligase (AMP-forming), EC 6.2.1.1
   ATP + CoA + Acetate + H+ → PPi + AMP + Acetyl-CoA  (cytosol)

2. acetyl-CoA:enzyme N6-(dihydrolipoyl)lysine S-acetyltransferase, EC 2.3.1.12
   Acetyl-CoA + Dihydrolipoamide ⇌ CoA + S-Acetyldihydrolipoamide  (cytosol)

3. 2-Phospho-D-glycerate hydro-lyase, EC 4.2.1.11
   2-Phospho-D-glycerate ⇌ H2O + Phosphoenolpyruvate  (cytosol)

4. ATP:pyruvate O2-phosphotransferase, EC 2.7.1.40
   ADP + Phosphoenolpyruvate → ATP + Pyruvate  (cytosol)

5. pyruvate:thiamin diphosphate acetaldehydetransferase, EC 1.2.4.1, 2.2.1.6, 4.1.1.1
   Pyruvate + TPP + H+ → CO2 + 2-Hydroxyethyl-ThPP  (cytosol)

6. (S)-Lactate:NAD+ oxidoreductase, EC 1.1.1.27
   NADH + Pyruvate + H+ → NAD + L-Lactate  (cytosol)

7. pyruvate:ferredoxin 2-oxidoreductase (CoA-acetylating), EC 1.2.7.1
   CoA + Pyruvate + 2 Oxidizedferredoxin → CO2 + Acetyl-CoA + 2 H+ + 2 Reducedferredoxin  (cytosol)

8. Ethanol:NADP+ oxidoreductase, EC 1.1.1.2, 1.1.1.71
   NADP + Ethanol ⇌ NADPH + H+ + Acetaldehyde  (cytosol)

9. Ethanol:NAD+ oxidoreductase, EC 1.1.1.1, 1.1.1.71
   NAD + Ethanol ⇌ NADH + H+ + Acetaldehyde  (cytosol)

10. alpha-D-Glucose 1-phosphate 1,6-phosphomutase, EC 5.4.2.2, 5.4.2.5
   Glucose-1-phosphate ⇌ D-glucose-6-phosphate  (cytosol)

11. alpha-D-Glucose 6-phosphate ketol-isomerase, EC 5.1.3.15, 5.3.1.9
   D-glucose-6-phosphate ⇌ beta-D-Glucose 6-phosphate  (cytosol)

12. beta-D-Glucose 6-phosphate ketol-isomerase, EC 5.3.1.9
   beta-D-Glucose 6-phosphate ⇌ D-fructose-6-phosphate  (cytosol)

13. D-Glyceraldehyde-3-phosphate ketol-isomerase, EC 5.3.1.1
   Glyceraldehyde3-phosphate ⇌ Glycerone-phosphate  (cytosol)

14. D-Glyceraldehyde-3-phosphate:NAD+ oxidoreductase(phosphorylating), EC 1.2.1.12, 1.2.1.13, 1.2.1.59
   NAD + Phosphate + Glyceraldehyde3-phosphate ⇌ NADH + 1,3-Bisphospho-D-glycerate  (cytosol)

15. ATP:3-phospho-D-glycerate 1-phosphotransferase, EC 2.7.2.3
   ADP + 1,3-Bisphospho-D-glycerate → ATP + H+ + 3-Phosphoglycerate  (cytosol)

16. 2-Phospho-D-glycerate 2,3-phosphomutase, EC 5.4.2.1, 5.4.2.4
   2-Phospho-D-glycerate ⇌ 3-Phosphoglycerate  (cytosol)

17. alpha-D-Glucose 1-epimerase, EC 5.1.3.3
   D-Glucose ⇌ beta-D-Glucose  (cytosol)

18. ATP:D-glucose 6-phosphotransferase, EC 2.7.1.1, 2.7.1.2
   ATP + beta-D-Glucose → ADP + beta-D-Glucose 6-phosphate  (cytosol)

19. Protein-N(pai)-phosphohistidine:sugar N(pai)-phosphotransferase, EC 2.7.1.69
   D-Glucose + H+ + Protein N-pros-phosphohistidine → D-glucose-6-phosphate + Protein histidine  (cytosol)

20. Protein-N(pai)-phosphohistidine:sugar N(pai)-phosphotransferase, EC 2.7.1.69
   H+ + Salicin + Protein N-pros-phosphohistidine → Salicin-6P + Protein histidine  (cytosol)

21. Salicin 6-phosphate glucohydrolase, EC 3.2.1.86
   H2O + Salicin-6P → beta-D-Glucose 6-phosphate + Saligenin  (cytosol)

22. Protein-N(pai)-phosphohistidine:sugar N(pai)-phosphotransferase, EC 2.7.1.69
   H+ + Ursin + Protein N-pros-phosphohistidine → Arbutin-6P + Protein histidine  (cytosol)

23. Arbutin 6-phosphate glucohydrolase, EC 3.2.1.86
   H2O + Arbutin-6P → Quinol + beta-D-Glucose 6-phosphate  (cytosol)